One subsystem of 224308.43 (emmamglass/ProbioticsAndWomensHealth), a genome-scale metabolic model of Bacillus subtilis subsp. subtilis str. 168: 8 reactions and 31 genes.
The model file names no subsystems; reactions are grouped by the subsystem or pathway that their identifiers have in BiGG, VMH, KEGG or MetaCyc, so a group may be only a fragment of its pathway.
Identifiers like bsut:BSUB_01290 are KEGG genes, often of other species, which seem to stand in for this genome's matching genes.

reaction | equation | compartment | EC | gene rule | PMID
O-phosphorylhomoserine phosphate-lyase (adding selenocysteine) | O-Phosphorylhomoserine + Selenocysteine ⇌ Selenocystathionine + Phosphate | cytosol | 2.5.1.48 | bsut:BSUB_01290 | -
Selenocystathionine L-homocysteine-lyase (deaminating) | H2O + Selenocystathionine ⇌ Selenohomocysteine + NH3 + Pyruvate | cytosol | 4.4.1.8 | tta:Theth_1508 or bsu:BSU11880 or fno:Fnod_0217 or bsu:BSU31440 | -
5-methyltetrahydropteroyltri-L-glutamate:L-selenohomocysteine Se-methyltransferase | 5-Methyltetrahydropteroyltri-L-glutamate + Selenohomocysteine ⇌ Selenomethionine + Tetrahydropteroyltri-L-glutamate | cytosol | 2.1.1.13, 2.1.1.14 | bsh:BSU6051_38950 or bsut:BSUB_04136 or daa:AKL17_2636 or bsu:BSU13180 or gry:D7I44_01340 | -
Selenomethionine methanethiol-lyase (deaminating) | Selenomethionine + H2O ⇌ Methaneselenol + NH3 + 2-Oxobutyrate | cytosol | 4.4.1.1, 4.4.1.11 | ppun:PP4_08180 or cbi:CLJ_B0032 | -
methaneselenol:NADP+ oxidoreductase | Methylselenic acid + 2 NADPH + 3 H+ ⇌ Methaneselenol + 2 H2O + 2 NADP | cytosol | 1.8.1.9 | mic:Mic7113_5042 or bsu:BSU34790 or taci:TDSAC_0959 or sphz:E3D81_00260 or cte:CT1512 or len:LEP3755_57220 or bsh:BSU6051_22950 or mhad:B586_16720 or tto:Thethe_00299 or caph:CGC49_03715 | -
Hydrogen selenide:NADP+ oxidoreductase | Selenite + 3 NADPH + 4 H+ ⇌ 3 H2O + 3 NADP + Selenide | cytosol | 1.8.1.-, 1.8.1.9 | mic:Mic7113_5042 or bsu:BSU34790 or taci:TDSAC_0959 or sphz:E3D81_00260 or cte:CT1512 or len:LEP3755_57220 or bsh:BSU6051_22950 or mhad:B586_16720 or tto:Thethe_00299 or caph:CGC49_03715 | -
Selenide,Water Dikinase | H2O + ATP + Selenide ⇌ Selenophosphate + Phosphate + AMP + H+ | cytosol | 2.7.9.3 | abo:ABO_1725 or kak:Kalk_08825 | -
ATP:selenate adenylyltransferase | Selenate + ATP ⇌ PPi + Adenylylselenate | cytosol | 2.7.7.4 | rpe:RPE_1761 or brk:CWS35_01960 or rpc:RPC_4017 or bvl:BF3285c1_0489 or bsu:BSU15590 or gao:A2G06_08380 or bsu:BSU10920 | -

Subsystem: Selenocompound metabolism